One subsystem of 28116.7 (emmamglass/PATHGENN), a genome-scale metabolic model of Bacteroides ovatus: 9 reactions and 17 genes.
The model file names no subsystems; reactions are grouped by the subsystem or pathway that their identifiers have in BiGG, VMH, KEGG or MetaCyc, so a group may be only a fragment of its pathway.
Gene identifiers with a prefix, such as boa:Bovatus_02952, appear to be sequence matches in KEGG and can belong to other species.

1. Caffeoyl-CoA O-methyltransferase, EC 2.1.1.104
   S-Adenosyl-L-methionine + Caffeoyl-CoA ⇌ S-Adenosyl-homocysteine + Feruloyl-CoA + H+  (cytosol)
   Genes: boa:Bovatus_02952

2. 3-oxo-5,6-dehydrosuberyl-CoA thiolase, EC 2.3.1.16
   (5Z)-7-carboxy-3-oxohept-5-enoyl-CoA + CoA ⇌ 5-Carboxy-2-pentenoyl-CoA + Acetyl-CoA  (cytosol)
   Genes: aalg:AREALGSMS7_02917

3. 2-(1,2-Epoxy-1,2-Dihydrophenyl)Acetyl-Coa Isomerase, EC 5.3.3.18
   2-Oxepin-2(3H)-ylideneacetyl-CoA → 2-(1,2-Epoxy-1,2-dihydrophenyl)acetyl-CoA  (cytosol)
   Genes: aalg:AREALGSMS7_02917

4. Phenylalanine Transaminase, EC 2.6.1.1, 2.6.1.5, 2.6.1.57
   Phenylpyruvate + L-Glutamate ⇌ L-Phenylalanine + 2-Oxoglutarate  (cytosol)
   Genes: boa:Bovatus_02396 or boa:Bovatus_01560 or boa:Bovatus_00097 or metf:CFE53_03530 or boa:Bovatus_03503

5. trans-Cinnamate,NADH:oxygen oxidoreductase (2,3-hydroxylating), EC 1.14.12.19
   (E)-Cinnamate + NADH + O2 + H+ → cis-3-(3-Carboxyethenyl)-3,5-cyclohexadiene-1,2-diol + NAD  (cytosol)
   Genes: pat:Patl_2303

6. 3-phenylpropanoate,NADH:oxygen oxidoreductase (2,3-hydroxylating), EC 1.14.12.19
   Phenylpropanoate + NADH + O2 + H+ → cis-3-(3-carboxyethyl)-3,5-cyclohexadiene-1,2-diol + NAD  (cytosol)
   Genes: pat:Patl_2303

7. 2-phenylacetamide amidohydrolase, EC 3.5.1.4
   2-Phenylacetamide + H2O + H+ ⇌ NH3 + PACT  (cytosol)
   Genes: lagg:B0E33_10030 or vei:Veis_0353

8. Phenylacetate-Coa Ligase, EC 6.2.1.30
   PACT + ATP + CoA → AMP + Phenylacetyl-CoA + PPi + 2 H+  (cytosol)
   Genes: boa:Bovatus_00276 or dwd:DSCW_47150 or boa:Bovatus_01155 or dba:Dbac_1405 or dalk:DSCA_28400 or boa:Bovatus_04063

9. R09840, EC 3.1.2.-
   H2O + Phenylacetyl-CoA → 2-phenylacetate + CoA + H+  (cytosol)
   Genes: boa:Bovatus_03469

Genes: boa:Bovatus_00276, dwd:DSCW_47150, boa:Bovatus_01155, dba:Dbac_1405, dalk:DSCA_28400, boa:Bovatus_04063, boa:Bovatus_02952, aalg:AREALGSMS7_02917, boa:Bovatus_02396, boa:Bovatus_01560, boa:Bovatus_00097, metf:CFE53_03530, boa:Bovatus_03503, pat:Patl_2303, boa:Bovatus_03469, lagg:B0E33_10030, vei:Veis_0353

Subsystem: Phenylalanine metabolism